Cardiolipin Biosynthesis CL(i-15:0/16:0/i-18:0/i-20:0) (SMP0236098, PW237843)

Organism: Homo sapiens
Category: Metabolite Pathway / Metabolic

Reactions among these elements:
1. Dihydroxyacetone phosphate + NADH => Glycerol 3-phosphate + NAD; catalyst: Glycerol-3-phosphate dehydrogenase [NAD(+)], cytoplasmic (GPD1)
2. Isopentadecanoyl-CoA + Glycerol 3-phosphate => Coenzyme A + LysoPA(i-15:0/0:0); catalyst: Glycerol-3-phosphate acyltransferase

Proteins:
Glycerol-3-phosphate dehydrogenase [NAD(+)], cytoplasmic (GPD1, P21695); 1-Acyl-sn-glycerol-3-phosphate acyltransferase epsilon (AGPAT5, Q9NUQ2); Phosphatidate cytidylyltransferase 2 (CDS2, O95674); CDP-diacylglycerol--glycerol-3-phosphate 3-phosphatidyltransferase, mitochondrial (PGS1, Q32NB8); Phosphatidylglycerophosphatase and protein-tyrosine phosphatase 1 (PTPMT1, Q8WUK0); Cardiolipin synthase (CRLS1, Q9UJA2); Glycerol-3-phosphate acyltransferase

Genes in the diagram:
GPAM

Metabolites:
CDP-DG(i-18:0/i-20:0); Coenzyme A; Cytidine monophosphate; Cytidine triphosphate; Dihydroxyacetone phosphate; Glycerol 3-phosphate; Hydrogen Ion; Isopentadecanoyl-CoA; LysoPA(i-15:0/0:0); NAD; NADH; PA(i-15:0/16:0); PG(16:0/16:0); Phosphate; Pyrophosphate; Water

Description:
Cardiolipin (CL) is an important component of the inner mitochondrial membrane where it constitutes about 20% of the total lipid composition. It is essential for the optimal function of numerous enzymes that are involved in mitochondrial energy metabolism (Wikipedia). Cardiolipin biosynthesis occurs mainly in the mitochondria, but there also exists an alternative synthesis route for CDP-diacylglycerol that takes place in the endoplasmic reticulum. This second route may supplement this pathway. All membrane-localized enzymes are coloured dark green in the image. First, dihydroxyacetone phosphate (or glycerone phosphate) from glycolysis is used by the cytosolic enzyme glycerol-3-phosphate dehydrogenase [NAD(+)] to synthesize sn-glycerol 3-phosphate. Second, the mitochondrial outer membrane enzyme glycerol-3-phosphate acyltransferase esterifies an acyl-group to the sn-1 position of sn-glycerol 3-phosphate to form 1-acyl-sn-glycerol 3-phosphate (lysophosphatidic acid or LPA). Third, the enzyme 1-acyl-sn-glycerol-3-phosphate acyltransferase converts LPA into phosphatidic acid (PA or 1,2-diacyl-sn-glycerol 3-phosphate) by esterifying an acyl-group to the sn-2 position of the glycerol backbone. PA is then transferred to the inner mitochondrial membrane to continue cardiolipin synthesis. Fourth, magnesium-dependent phosphatidate cytidylyltransferase catalyzes the conversion of PA into CDP-diacylglycerol. Fifth, CDP-diacylglycerol--glycerol-3-phosphate 3-phosphatidyltransferase synthesizes phosphatidylglycerophosphate (PGP). Sixth, phosphatidylglycerophosphatase and protein-tyrosine phosphatase dephosphorylates PGP to form phosphatidylglycerol (PG). Last, cardiolipin synthase catalyzes the synthesis of cardiolipin by transferring a phosphatidyl group from a second CDP-diacylglycerol to PG. It requires a divalent metal cation cofactor.

References:
PMID 16678169, PMID 21173190, PMID 22409430, PMID 18238778, PMID 16460752, PMID 24549054, PMID 7772607, PMID 14702039, PMID 17974005